One subsystem of 1307.4627 (emmamglass/PATHGENN), a genome-scale metabolic model of Streptococcus suis: 3 reactions and 5 genes.
The model file names no subsystems; reactions are grouped by the subsystem or pathway that their identifiers have in BiGG, VMH, KEGG or MetaCyc, so a group may be only a fragment of its pathway.
The model names genes by KEGG entries, such as ckp:ckrop_1741. These are probably homologs, not this organism's own genes.

1. ALAR, EC 5.1.1.1
   L-Alanine ⇌ D-Alanine  (cytosol)
   Genes: ckp:ckrop_1741 or sst:SSUST3_1648

2. D-Alanine:poly(ribitol phosphate) ligase (AMP-forming), EC 6.1.1.13
   (Ribitol phosphate)n + ATP + D-Alanine ⇌ O-D-Alanyl-poly(ribitol phosphate) + PPi + AMP + H+  (cytosol)
   Genes: ssb:SSUBM407_1226 or sst:SSUST3_0798

3. ALAALAr, EC 6.3.2.4
   ATP + 2 D-Alanine → ADP + Phosphate + H+ + Ala-Ala  (cytosol)
   Genes: ssb:SSUBM407_0605

Subsystem: D-Alanine metabolism